Path2Models BMID000000142766: Inositol phosphate metabolism
Organism: Pseudomonas fluorescens A506
14 reactions and 13 genes.
The model assigns no subsystems; reactions are grouped by the KEGG pathway of their KEGG reaction, so a group may be only a fragment of its pathway. Arrows are two-way because the pipeline did not curate directions.

1. D-glyceraldehyde-3-phosphate aldose-ketose-isomerase, EC 5.3.1.1
   glycerone phosphate ⇌ D-glyceraldehyde 3-phosphate  (intracellular)
   Genes: PflA506_4552

2. 1D-myo-Inositol 3-phosphate phosphohydrolase, EC 3.1.3.25
   H2O + 1D-myo-inositol 3-phosphate(2-) ⇌ myo-inositol + phosphate  (intracellular)
   Genes: PflA506_4379

3. myo-Inositol:NAD+ 2-oxidoreductase, EC 1.1.1.18
   H(+) + NADH(2-) + 2,4,6/3,5-pentahydroxycyclohexanone ⇌ myo-inositol + NAD(+)  (intracellular)
   Genes: PflA506_2262 or PflA506_3030

4. 1D-myo-Inositol 4-phosphate phosphohydrolase, EC 3.1.3.25
   H2O + 1D-myo-inositol 4-phosphate(2-) ⇌ myo-inositol + phosphate  (intracellular)
   Genes: PflA506_4379

5. 1D-myo-Inositol 1-phosphate phosphohydrolase, EC 3.1.3.25
   H2O + 1D-myo-inositol 1-phosphate(2-) ⇌ myo-inositol + phosphate  (intracellular)
   Genes: PflA506_4379

6. 3-Oxopropanoate:NAD+ oxidoreductase (decarboxylating, CoA-acetylating), EC 1.2.1.-, 1.2.1.18, 1.2.1.27
   CoA + 3-oxopropanoate + NAD(+) ⇌ NADH(2-) + CO(2) + acetyl-CoA(4-)  (intracellular)
   Genes: PflA506_0655 or PflA506_2224 or PflA506_4495

7. 3-Oxopropanoate:NADP+ oxidoreductase (decarboxylating, CoA-acetylating), EC 1.2.1.-, 1.2.1.18
   CO(2) + acetyl-CoA(4-) + NADPH ⇌ CoA + 3-oxopropanoate + NADP(+)  (intracellular)
   Genes: PflA506_0655 or PflA506_2224 or PflA506_4495

8. D-chiro-inositol:NAD+ oxidoreductase, EC 1.1.1.18, 1.1.1.n6
   H(+) + NADH(2-) + 2D-2,3,5/4,6-pentahydroxycyclohexanone ⇌ 1D-chiro-inositol + NAD(+)  (intracellular)
   Genes: PflA506_2262 or PflA506_3030

9. myo-Inositol-hexakisphosphate 3-phosphohydrolase, EC 3.1.3.62, 3.1.3.8
   H2O + 1D-myo-inositol hexakisphosphate ⇌ 1D-myo-inositol 1,2,4,5,6-pentakisphosphate(10-) + phosphate  (intracellular)
   Genes: PflA506_2347

10. 2,4,6/3,5-Pentahydroxycyclohexanone hydro-lyase, EC 4.2.1.44
   H(+) + 3D-3,5/4-trihydroxycyclohexane-1,2-dione + H2O ⇌ 2,4,6/3,5-pentahydroxycyclohexanone  (intracellular)
   Genes: PflA506_3034

11. R09952, EC 5.3.99.-, 5.3.99.n1
   2,4,6/3,5-pentahydroxycyclohexanone ⇌ 2D-2,3,5/4,6-pentahydroxycyclohexanone  (intracellular)
   Genes: PflA506_3032

12. 3D-(3,5/4)-Trihydroxycyclohexane-1,2-dione acylhydrolase (decyclizing), EC 3.7.1.-, 3.7.1.n2
   H(+) + 3D-3,5/4-trihydroxycyclohexane-1,2-dione + H2O ⇌ H(+) + 5-deoxy-D-glucuronate  (intracellular)
   Genes: PflA506_3031

13. 5-Deoxy-glucuranate isomerase, EC 5.3.1.-, 5.3.1.n1
   5-dehydro-2-deoxy-D-gluconate ⇌ 5-deoxy-D-glucuronate  (intracellular)
   Genes: PflA506_3033

14. ATP:5-dehydro-2-deoxy-D-gluconate 6-phosphotransferase, EC 2.7.1.92
   H(+) + 6-phosphonato-5-dehydro-2-deoxy-D-gluconate(3-) + ADP ⇌ 5-dehydro-2-deoxy-D-gluconate + ATP  (intracellular)
   Genes: PflA506_3035

Genes: PflA506_4552, PflA506_0655, PflA506_2224, PflA506_4495, PflA506_4379, PflA506_2262, PflA506_3030, PflA506_2347, PflA506_3034, PflA506_3031, PflA506_3033, PflA506_3035, PflA506_3032